Cardiolipin Biosynthesis CL(i-12:0/i-16:0/a-17:0/a-21:0)[rac] (PW541970)

Organism: Mus musculus
Category: Metabolic
Propagated by homology from PW458578

Summary:
Cardiolipin (CL) is an important component of the inner mitochondrial membrane where it constitutes about 20% of the total lipid composition. It is essential for the optimal function of numerous enzymes that are involved in mitochondrial energy metabolism (Wikipedia). Cardiolipin biosynthesis occurs mainly in the mitochondria, but there also exists an alternative synthesis route for CDP-diacylglycerol that takes place in the endoplasmic reticulum. This second route may supplement this pathway. All membrane-localized enzymes are coloured dark green in the image. First, dihydroxyacetone phosphate (or glycerone phosphate) from glycolysis is used by the cytosolic enzyme glycerol-3-phosphate dehydrogenase [NAD(+)] to synthesize sn-glycerol 3-phosphate. Second, the mitochondrial outer membrane enzyme glycerol-3-phosphate acyltransferase esterifies an acyl-group to the sn-1 position of sn-glycerol 3-phosphate to form 1-acyl-sn-glycerol 3-phosphate (lysophosphatidic acid or LPA). Third, the enzyme 1-acyl-sn-glycerol-3-phosphate acyltransferase converts LPA into phosphatidic acid (PA or 1,2-diacyl-sn-glycerol 3-phosphate) by esterifying an acyl-group to the sn-2 position of the glycerol backbone. PA is then transferred to the inner mitochondrial membrane to continue cardiolipin synthesis. Fourth, magnesium-dependent phosphatidate cytidylyltransferase catalyzes the conversion of PA into CDP-diacylglycerol. Fifth, CDP-diacylglycerol--glycerol-3-phosphate 3-phosphatidyltransferase synthesizes phosphatidylglycerophosphate (PGP). Sixth, phosphatidylglycerophosphatase and protein-tyrosine phosphatase dephosphorylates PGP to form phosphatidylglycerol (PG). Last, cardiolipin synthase catalyzes the synthesis of cardiolipin by transferring a phosphatidyl group from a second CDP-diacylglycerol to PG. It requires a divalent metal cation cofactor.

Proteins:
Glycerol-3-phosphate dehydrogenase [NAD(+)], cytoplasmic (Gpd1, P13707); Glycerol-3-phosphate dehydrogenase [NAD(+)], cytoplasmic (Gpd1, Q5DTS5); 1-Acyl-sn-glycerol-3-phosphate acyltransferase epsilon (Agpat5, Q9D1E8); 1-acyl-sn-glycerol-3-phosphate acyltransferase epsilon (Agpat5, Q8CGN6); Phosphatidate cytidylyltransferase 2 (Cds2, Q99L43); Phosphatidate cytidylyltransferase 2 (Cds2, Q6NSU1); CDP-diacylglycerol--glycerol-3-phosphate 3-phosphatidyltransferase, mitochondrial (Pgs1, Q8BHF7); CDP-diacylglycerol--glycerol-3-phosphate 3-phosphatidyltransferase, mitochondrial (Pgs1, Q8R4R7); Phosphatidylglycerophosphatase and protein-tyrosine phosphatase 1 (Ptpmt1, Q66GT5); Phosphatidylglycerophosphatase and protein-tyrosine phosphatase 1 (Ptpmt1, Q9D622); Glycerol-3-phosphate acyltransferase; Cardiolipin synthase

Genes in the diagram:
Gpam, Crls1

Metabolites:
CDP-DG(a-17:0/a-21:0); CDP-DG(i-12:0/i-16:0); Coenzyme A; Cytidine monophosphate; Cytidine triphosphate; Dihydroxyacetone phosphate; Glycerol 3-phosphate; Hydrogen Ion; Isododecanoyl-CoA; Isohexadecanoyl-CoA; LysoPA(i-12:0/0:0); NAD; NADH; PA(i-12:0/i-16:0); PG(16:0/16:0); PGP(i-12:0/i-16:0); Phosphate; Pyrophosphate; Water

Reactions among these elements:
1. Dihydroxyacetone phosphate + NADH => Glycerol 3-phosphate + NAD; enzyme: Glycerol-3-phosphate dehydrogenase [NAD(+)], cytoplasmic (Gpd1)
2. Isododecanoyl-CoA + Glycerol 3-phosphate => Coenzyme A + LysoPA(i-12:0/0:0); enzyme: Glycerol-3-phosphate acyltransferase
3. LysoPA(i-12:0/0:0) + Isohexadecanoyl-CoA => PA(i-12:0/i-16:0) + Coenzyme A; enzyme: 1-Acyl-sn-glycerol-3-phosphate acyltransferase epsilon
4. Cytidine triphosphate + PA(i-12:0/i-16:0) => Pyrophosphate + CDP-DG(i-12:0/i-16:0); enzyme: Phosphatidate cytidylyltransferase 2
5. CDP-DG(i-12:0/i-16:0) + Glycerol 3-phosphate => PGP(i-12:0/i-16:0) + Cytidine monophosphate; enzyme: CDP-diacylglycerol--glycerol-3-phosphate 3-phosphatidyltransferase, mitochondrial